Reactions with no subsystem in Komagataella phaffii GS115 (part 49 of 128)
Subsystem of modelPP_Humantransferin (edkerk/pcSecYeastSpecies), a genome-scale metabolic model of Komagataella phaffii GS115. It holds 18083 reactions and 849 genes.

8209. r_PAS_chr4_0055_SP_degradation
   27 H2O + 27 ATP + PAS_chr4_0055_sp → 27 H+ + 27 Phosphate + 27 ADP + L-Methionine + 5 L-Serine + 2 L-Alanine + 3 Glycine + L-Asparagine + L-Lysine + 4 L-Leucine + L-Valine + L-Proline + 2 L-Isoleucine  (cytoplasm)

8210. r_PAS_chr4_0063_SP_degradation
   27 H2O + 27 ATP + PAS_chr4_0063_sp → 27 H+ + 27 Phosphate + L-Glutamine + 2 L-Glutamate + 27 ADP + L-Methionine + L-Serine + L-Alanine + L-Aspartate + 2 Glycine + 2 L-Asparagine + 4 L-Lysine + 3 L-Threonine + L-Valine + L-Proline + L-Isoleucine  (cytoplasm)

8211. r_PAS_chr4_0101_subunit_degradation
   864 H2O + 864 ATP + PAS_chr4_0101_subunit → 864 H+ + 864 Phosphate + 35 L-Glutamine + 41 L-Glutamate + 864 ADP + 11 L-Methionine + 55 L-Serine + 36 L-Alanine + 42 L-Aspartate + 31 Glycine + 21 L-Asparagine + 44 L-Arginine + 7 L-Tryptophan + 32 L-Phenylalanine + 39 L-Lysine + 25 L-Tyrosine + 35 L-Threonine + 8 L-Cysteine + 70 L-Leucine + 17 L-Histidine + 42 L-Valine + 41 L-Proline + 34 L-Isoleucine  (cytoplasm)

8212. r_PAS_chr4_0111_SP_degradation
   27 H2O + 27 ATP + PAS_chr4_0111_sp → 27 H+ + 27 Phosphate + 27 ADP + L-Methionine + 4 L-Serine + L-Alanine + 3 L-Aspartate + Glycine + L-Phenylalanine + L-Lysine + L-Threonine + L-Leucine + 3 L-Histidine + 2 L-Proline + 2 L-Isoleucine  (cytoplasm)

8213. r_PAS_chr4_0120_subunit_degradation
   375 H2O + 375 ATP + PAS_chr4_0120_subunit → 375 H+ + 375 Phosphate + 10 L-Glutamine + 21 L-Glutamate + 375 ADP + 6 L-Methionine + 17 L-Serine + 21 L-Alanine + 16 L-Aspartate + 14 Glycine + 7 L-Asparagine + 21 L-Arginine + 4 L-Tryptophan + 18 L-Phenylalanine + 18 L-Lysine + 13 L-Tyrosine + 19 L-Threonine + 2 L-Cysteine + 20 L-Leucine + 6 L-Histidine + 24 L-Valine + 23 L-Proline + 10 L-Isoleucine  (cytoplasm)

8214. r_PAS_chr4_0122_subunit_degradation
   630 H2O + 630 ATP + PAS_chr4_0122_subunit → 630 H+ + 630 Phosphate + 21 L-Glutamine + 23 L-Glutamate + 630 ADP + 13 L-Methionine + 34 L-Serine + 33 L-Alanine + 33 L-Aspartate + 41 Glycine + 21 L-Asparagine + 23 L-Arginine + 2 L-Tryptophan + 27 L-Phenylalanine + 36 L-Lysine + 21 L-Tyrosine + 21 L-Threonine + 4 L-Cysteine + 48 L-Leucine + 8 L-Histidine + 31 L-Valine + 16 L-Proline + 30 L-Isoleucine  (cytoplasm)

8215. r_PAS_chr4_0138_subunit_degradation
   546 H2O + 546 ATP + PAS_chr4_0138_subunit → 546 H+ + 546 Phosphate + 17 L-Glutamine + 17 L-Glutamate + 546 ADP + 5 L-Methionine + 36 L-Serine + 28 L-Alanine + 27 L-Aspartate + 29 Glycine + 21 L-Asparagine + 19 L-Arginine + 2 L-Tryptophan + 19 L-Phenylalanine + 22 L-Lysine + 17 L-Tyrosine + 24 L-Threonine + 7 L-Cysteine + 42 L-Leucine + 13 L-Histidine + 31 L-Valine + 22 L-Proline + 23 L-Isoleucine  (cytoplasm)

8216. r_PAS_chr4_0142_subunit_degradation
   202 H2O + 202 ATP + PAS_chr4_0142_subunit → 202 H+ + 202 Phosphate + 6 L-Glutamine + 5 L-Glutamate + 202 ADP + 3 L-Methionine + 13 L-Serine + 11 L-Alanine + 13 L-Aspartate + 8 Glycine + 9 L-Asparagine + 7 L-Arginine + 2 L-Tryptophan + 11 L-Phenylalanine + 12 L-Lysine + 10 L-Tyrosine + 4 L-Threonine + 15 L-Leucine + 3 L-Histidine + 5 L-Valine + 12 L-Proline + 8 L-Isoleucine  (cytoplasm)

8217. r_PAS_chr4_0149_SP_degradation
   27 H2O + 27 ATP + PAS_chr4_0149_sp → 27 H+ + 27 Phosphate + 27 ADP + L-Methionine + L-Serine + 3 L-Alanine + L-Aspartate + 2 L-Asparagine + L-Phenylalanine + L-Tyrosine + L-Threonine + L-Leucine + 6 L-Valine + 3 L-Isoleucine  (cytoplasm)

8218. r_PAS_chr4_0152_subunit_degradation
   861 H2O + 861 ATP + PAS_chr4_0152_subunit → 861 H+ + 861 Phosphate + 14 L-Glutamine + 41 L-Glutamate + 861 ADP + 17 L-Methionine + 42 L-Serine + 42 L-Alanine + 42 L-Aspartate + 60 Glycine + 32 L-Asparagine + 32 L-Arginine + 9 L-Tryptophan + 28 L-Phenylalanine + 39 L-Lysine + 31 L-Tyrosine + 41 L-Threonine + 11 L-Cysteine + 48 L-Leucine + 23 L-Histidine + 36 L-Valine + 43 L-Proline + 33 L-Isoleucine  (cytoplasm)

8219. r_PAS_chr4_0153_SP_degradation
   26 H2O + 26 ATP + PAS_chr4_0153_sp → 26 H+ + 26 Phosphate + L-Glutamate + 26 ADP + L-Methionine + L-Serine + 4 L-Alanine + Glycine + L-Threonine + 5 L-Leucine + 2 L-Valine + L-Proline + 3 L-Isoleucine  (cytoplasm)

8220. r_PAS_chr4_0178_subunit_degradation
   803 H2O + 803 ATP + PAS_chr4_0178_subunit → 803 H+ + 803 Phosphate + 28 L-Glutamine + 42 L-Glutamate + 803 ADP + 12 L-Methionine + 44 L-Serine + 33 L-Alanine + 40 L-Aspartate + 34 Glycine + 29 L-Asparagine + 30 L-Arginine + 9 L-Tryptophan + 21 L-Phenylalanine + 61 L-Lysine + 21 L-Tyrosine + 34 L-Threonine + 14 L-Cysteine + 49 L-Leucine + 18 L-Histidine + 38 L-Valine + 34 L-Proline + 28 L-Isoleucine  (cytoplasm)

8221. r_PAS_chr4_0198_SP_degradation
   27 H2O + 27 ATP + PAS_chr4_0198_sp → 27 H+ + 27 Phosphate + L-Glutamate + 27 ADP + L-Methionine + 2 L-Serine + 2 L-Alanine + L-Asparagine + L-Tryptophan + 4 L-Phenylalanine + L-Lysine + 2 L-Tyrosine + 4 L-Leucine + L-Valine + L-Isoleucine  (cytoplasm)

8222. r_PAS_chr4_0210_subunit_degradation
   395 H2O + 395 ATP + PAS_chr4_0210_subunit → 395 H+ + 395 Phosphate + 8 L-Glutamine + 8 L-Glutamate + 395 ADP + 12 L-Methionine + 18 L-Serine + 36 L-Alanine + 15 L-Aspartate + 34 Glycine + 12 L-Asparagine + 15 L-Arginine + 5 L-Tryptophan + 23 L-Phenylalanine + 25 L-Lysine + 12 L-Tyrosine + 14 L-Threonine + 2 L-Cysteine + 27 L-Leucine + 19 L-Valine + 6 L-Proline + 14 L-Isoleucine  (cytoplasm)

8223. r_PAS_chr4_0213_subunit_degradation
   327 H2O + 327 ATP + PAS_chr4_0213_subunit → 327 H+ + 327 Phosphate + 8 L-Glutamine + 16 L-Glutamate + 327 ADP + 6 L-Methionine + 24 L-Serine + 20 L-Alanine + 12 L-Aspartate + 23 Glycine + 9 L-Asparagine + 9 L-Arginine + L-Tryptophan + 9 L-Phenylalanine + 19 L-Lysine + 9 L-Tyrosine + 13 L-Threonine + 3 L-Cysteine + 25 L-Leucine + 4 L-Histidine + 24 L-Valine + 6 L-Proline + 13 L-Isoleucine  (cytoplasm)

8224. r_PAS_chr4_0219_subunit_degradation
   283 H2O + 283 ATP + PAS_chr4_0219_subunit → 283 H+ + 283 Phosphate + 11 L-Glutamine + 19 L-Glutamate + 283 ADP + 3 L-Methionine + 19 L-Serine + 18 L-Alanine + 14 L-Aspartate + 11 Glycine + 13 L-Asparagine + 9 L-Arginine + 2 L-Tryptophan + 9 L-Phenylalanine + 15 L-Lysine + 5 L-Tyrosine + 17 L-Threonine + 4 L-Cysteine + 15 L-Leucine + 3 L-Histidine + 16 L-Valine + 4 L-Proline + 12 L-Isoleucine  (cytoplasm)

8225. r_PAS_chr4_0228_subunit_degradation
   868 H2O + 868 ATP + PAS_chr4_0228_subunit → 868 H+ + 868 Phosphate + 33 L-Glutamine + 41 L-Glutamate + 868 ADP + 25 L-Methionine + 38 L-Serine + 67 L-Alanine + 33 L-Aspartate + 49 Glycine + 24 L-Asparagine + 29 L-Arginine + 8 L-Tryptophan + 26 L-Phenylalanine + 40 L-Lysine + 12 L-Tyrosine + 42 L-Threonine + 2 L-Cysteine + 47 L-Leucine + 16 L-Histidine + 57 L-Valine + 41 L-Proline + 39 L-Isoleucine  (cytoplasm)

8226. r_PAS_chr4_0229_subunit_degradation
   781 H2O + 781 ATP + PAS_chr4_0229_subunit → 781 H+ + 781 Phosphate + 19 L-Glutamine + 45 L-Glutamate + 781 ADP + 8 L-Methionine + 56 L-Serine + 32 L-Alanine + 48 L-Aspartate + 32 Glycine + 33 L-Asparagine + 33 L-Arginine + 5 L-Tryptophan + 21 L-Phenylalanine + 48 L-Lysine + 24 L-Tyrosine + 29 L-Threonine + 5 L-Cysteine + 51 L-Leucine + 11 L-Histidine + 30 L-Valine + 24 L-Proline + 48 L-Isoleucine  (cytoplasm)

8227. r_PAS_chr4_0239_subunit_degradation
   1505 H2O + 1505 ATP + PAS_chr4_0239_subunit → 1505 H+ + 1505 Phosphate + 47 L-Glutamine + 70 L-Glutamate + 1505 ADP + 40 L-Methionine + 79 L-Serine + 61 L-Alanine + 70 L-Aspartate + 83 Glycine + 51 L-Asparagine + 60 L-Arginine + 4 L-Tryptophan + 40 L-Phenylalanine + 85 L-Lysine + 45 L-Tyrosine + 54 L-Threonine + 19 L-Cysteine + 110 L-Leucine + 26 L-Histidine + 77 L-Valine + 51 L-Proline + 87 L-Isoleucine  (cytoplasm)

8228. r_PAS_chr4_0245_subunit_degradation
   280 H2O + 280 ATP + PAS_chr4_0245_subunit → 280 H+ + 280 Phosphate + 10 L-Glutamine + 14 L-Glutamate + 280 ADP + 5 L-Methionine + 20 L-Serine + 17 L-Alanine + 4 L-Aspartate + 26 Glycine + 9 L-Asparagine + 10 L-Arginine + 3 L-Tryptophan + 16 L-Phenylalanine + 12 L-Lysine + 5 L-Tyrosine + 13 L-Threonine + 21 L-Leucine + 3 L-Histidine + 11 L-Valine + 8 L-Proline + 10 L-Isoleucine  (cytoplasm)

8229. r_PAS_chr4_0248_subunit_degradation
   526 H2O + 526 ATP + PAS_chr4_0248_subunit → 526 H+ + 526 Phosphate + 13 L-Glutamine + 26 L-Glutamate + 526 ADP + 10 L-Methionine + 23 L-Serine + 37 L-Alanine + 23 L-Aspartate + 32 Glycine + 15 L-Asparagine + 14 L-Arginine + 6 L-Tryptophan + 18 L-Phenylalanine + 30 L-Lysine + 17 L-Tyrosine + 24 L-Threonine + 4 L-Cysteine + 36 L-Leucine + 6 L-Histidine + 28 L-Valine + 24 L-Proline + 20 L-Isoleucine  (cytoplasm)

8230. r_PAS_chr4_0254_SP_degradation
   27 H2O + 27 ATP + PAS_chr4_0254_sp → 27 H+ + 27 Phosphate + 4 L-Glutamine + 27 ADP + L-Methionine + 3 L-Serine + 3 L-Asparagine + 3 L-Threonine + 6 L-Leucine + L-Histidine  (cytoplasm)

8231. r_PAS_chr4_0264_SP_degradation
   27 H2O + 27 ATP + PAS_chr4_0264_sp → 27 H+ + 27 Phosphate + 27 ADP + L-Methionine + 4 L-Serine + L-Alanine + 3 L-Aspartate + 2 L-Phenylalanine + L-Tyrosine + L-Threonine + 3 L-Leucine + L-Histidine + 2 L-Valine + L-Proline + L-Isoleucine  (cytoplasm)

8232. r_PAS_chr4_0269_subunit_degradation
   1215 H2O + 1215 ATP + PAS_chr4_0269_subunit → 1215 H+ + 1215 Phosphate + 50 L-Glutamine + 100 L-Glutamate + 1215 ADP + 15 L-Methionine + 80 L-Serine + 37 L-Alanine + 83 L-Aspartate + 41 Glycine + 47 L-Asparagine + 47 L-Arginine + 6 L-Tryptophan + 38 L-Phenylalanine + 86 L-Lysine + 14 L-Tyrosine + 49 L-Threonine + 8 L-Cysteine + 101 L-Leucine + 12 L-Histidine + 52 L-Valine + 21 L-Proline + 49 L-Isoleucine  (cytoplasm)

8233. r_PAS_chr4_0272_subunit_degradation
   746 H2O + 746 ATP + PAS_chr4_0272_subunit → 746 H+ + 746 Phosphate + 14 L-Glutamine + 40 L-Glutamate + 746 ADP + 11 L-Methionine + 37 L-Serine + 52 L-Alanine + 38 L-Aspartate + 46 Glycine + 26 L-Asparagine + 33 L-Arginine + 5 L-Tryptophan + 24 L-Phenylalanine + 35 L-Lysine + 13 L-Tyrosine + 29 L-Threonine + 5 L-Cysteine + 56 L-Leucine + 10 L-Histidine + 37 L-Valine + 26 L-Proline + 38 L-Isoleucine  (cytoplasm)

8234. r_PAS_chr4_0283_SP_degradation
   27 H2O + 27 ATP + PAS_chr4_0283_sp → 27 H+ + 27 Phosphate + 2 L-Glutamate + 27 ADP + L-Methionine + 2 L-Serine + 2 L-Aspartate + 3 L-Arginine + 2 L-Phenylalanine + L-Lysine + 2 L-Tyrosine + L-Threonine + L-Leucine + 2 L-Valine + L-Proline + L-Isoleucine  (cytoplasm)

8235. r_PAS_chr4_0302_subunit_degradation
   1898 H2O + 1898 ATP + PAS_chr4_0302_subunit → 1898 H+ + 1898 Phosphate + 51 L-Glutamine + 88 L-Glutamate + 1898 ADP + 34 L-Methionine + 99 L-Serine + 96 L-Alanine + 92 L-Aspartate + 102 Glycine + 75 L-Asparagine + 77 L-Arginine + 8 L-Tryptophan + 55 L-Phenylalanine + 112 L-Lysine + 36 L-Tyrosine + 73 L-Threonine + 23 L-Cysteine + 147 L-Leucine + 28 L-Histidine + 107 L-Valine + 65 L-Proline + 93 L-Isoleucine  (cytoplasm)

8236. r_PAS_chr4_0311_subunit_degradation
   486 H2O + 486 ATP + PAS_chr4_0311_subunit → 486 H+ + 486 Phosphate + 21 L-Glutamine + 21 L-Glutamate + 486 ADP + 8 L-Methionine + 22 L-Serine + 23 L-Alanine + 18 L-Aspartate + 32 Glycine + 20 L-Asparagine + 9 L-Arginine + 5 L-Tryptophan + 11 L-Phenylalanine + 31 L-Lysine + 14 L-Tyrosine + 28 L-Threonine + 3 L-Cysteine + 40 L-Leucine + 5 L-Histidine + 26 L-Valine + 15 L-Proline + 23 L-Isoleucine  (cytoplasm)

8237. r_PAS_chr4_0323_subunit_degradation
   591 H2O + 591 ATP + PAS_chr4_0323_subunit → 591 H+ + 591 Phosphate + 11 L-Glutamine + 36 L-Glutamate + 591 ADP + 13 L-Methionine + 41 L-Serine + 20 L-Alanine + 33 L-Aspartate + 16 Glycine + 20 L-Asparagine + 29 L-Arginine + 11 L-Tryptophan + 23 L-Phenylalanine + 43 L-Lysine + 11 L-Tyrosine + 22 L-Threonine + 7 L-Cysteine + 32 L-Leucine + 11 L-Histidine + 26 L-Valine + 25 L-Proline + 26 L-Isoleucine  (cytoplasm)

8238. r_PAS_chr4_0337_subunit_degradation
   747 H2O + 747 ATP + PAS_chr4_0337_subunit → 747 H+ + 747 Phosphate + 16 L-Glutamine + 26 L-Glutamate + 747 ADP + 14 L-Methionine + 35 L-Serine + 46 L-Alanine + 25 L-Aspartate + 58 Glycine + 23 L-Asparagine + 16 L-Arginine + 10 L-Tryptophan + 34 L-Phenylalanine + 31 L-Lysine + 21 L-Tyrosine + 38 L-Threonine + 14 L-Cysteine + 52 L-Leucine + 17 L-Histidine + 30 L-Valine + 16 L-Proline + 54 L-Isoleucine  (cytoplasm)

8239. r_PAS_chr4_0342_SP_degradation
   27 H2O + 27 ATP + PAS_chr4_0342_sp → 27 H+ + 27 Phosphate + 27 ADP + L-Methionine + L-Serine + L-Alanine + L-Asparagine + L-Arginine + 2 L-Phenylalanine + 2 L-Threonine + L-Cysteine + 5 L-Leucine + L-Histidine + 5 L-Valine  (cytoplasm)

8240. r_PAS_chr4_0347_SP_degradation
   27 H2O + 27 ATP + PAS_chr4_0347_sp → 27 H+ + 27 Phosphate + L-Glutamine + L-Glutamate + 27 ADP + L-Methionine + 3 L-Serine + 3 L-Alanine + L-Aspartate + 2 Glycine + L-Phenylalanine + L-Lysine + L-Tyrosine + 3 L-Threonine + 3 L-Leucine  (cytoplasm)

8241. r_PAS_chr4_0368_SP_degradation
   27 H2O + 27 ATP + PAS_chr4_0368_sp → 27 H+ + 27 Phosphate + 2 L-Glutamate + 27 ADP + L-Methionine + 2 L-Serine + 2 L-Alanine + 2 L-Phenylalanine + L-Lysine + L-Tyrosine + 3 L-Threonine + 4 L-Leucine + 3 L-Valine  (cytoplasm)

8242. r_PAS_chr4_0398_SP_degradation
   27 H2O + 27 ATP + PAS_chr4_0398_sp → 27 H+ + 27 Phosphate + L-Glutamate + 27 ADP + 2 L-Methionine + 2 L-Serine + L-Alanine + 4 Glycine + L-Asparagine + L-Tyrosine + 3 L-Threonine + L-Cysteine + L-Leucine + L-Valine + 3 L-Isoleucine  (cytoplasm)

8243. r_PAS_chr4_0416_subunit_degradation
   536 H2O + 536 ATP + PAS_chr4_0416_subunit → 536 H+ + 536 Phosphate + 15 L-Glutamine + 23 L-Glutamate + 536 ADP + 8 L-Methionine + 39 L-Serine + 36 L-Alanine + 22 L-Aspartate + 24 Glycine + 12 L-Asparagine + 17 L-Arginine + 3 L-Tryptophan + 19 L-Phenylalanine + 29 L-Lysine + 13 L-Tyrosine + 23 L-Threonine + L-Cysteine + 35 L-Leucine + 9 L-Histidine + 35 L-Valine + 21 L-Proline + 30 L-Isoleucine  (cytoplasm)

8244. r_PAS_chr4_0419_subunit_degradation
   1063 H2O + 1063 ATP + PAS_chr4_0419_subunit → 1063 H+ + 1063 Phosphate + 18 L-Glutamine + 79 L-Glutamate + 1063 ADP + 22 L-Methionine + 61 L-Serine + 57 L-Alanine + 57 L-Aspartate + 51 Glycine + 28 L-Asparagine + 47 L-Arginine + 5 L-Tryptophan + 23 L-Phenylalanine + 71 L-Lysine + 10 L-Tyrosine + 48 L-Threonine + 7 L-Cysteine + 78 L-Leucine + 9 L-Histidine + 41 L-Valine + 43 L-Proline + 64 L-Isoleucine  (cytoplasm)

8245. r_PAS_chr4_0439_SP_degradation
   27 H2O + 27 ATP + PAS_chr4_0439_sp → 27 H+ + 27 Phosphate + L-Glutamine + L-Glutamate + 27 ADP + L-Methionine + L-Serine + 3 L-Alanine + 4 Glycine + L-Asparagine + L-Lysine + L-Tyrosine + 3 L-Leucine + 4 L-Valine  (cytoplasm)

8246. r_PAS_chr4_0449_subunit_degradation
   659 H2O + 659 ATP + PAS_chr4_0449_subunit → 659 H+ + 659 Phosphate + 25 L-Glutamine + 16 L-Glutamate + 659 ADP + 13 L-Methionine + 45 L-Serine + 35 L-Alanine + 10 L-Aspartate + 32 Glycine + 18 L-Asparagine + 24 L-Arginine + 7 L-Tryptophan + 30 L-Phenylalanine + 36 L-Lysine + 15 L-Tyrosine + 34 L-Threonine + 6 L-Cysteine + 65 L-Leucine + 11 L-Histidine + 30 L-Valine + 23 L-Proline + 33 L-Isoleucine  (cytoplasm)

8247. r_PAS_chr4_0450_SP_degradation
   27 H2O + 27 ATP + PAS_chr4_0450_sp → 27 H+ + 27 Phosphate + 27 ADP + L-Methionine + 2 L-Serine + L-Alanine + L-Asparagine + 2 L-Arginine + L-Tryptophan + L-Phenylalanine + L-Threonine + L-Cysteine + 5 L-Leucine + 2 L-Valine + 3 L-Isoleucine  (cytoplasm)

8248. r_PAS_chr4_0451_SP_degradation
   27 H2O + 27 ATP + PAS_chr4_0451_sp → 27 H+ + 27 Phosphate + 2 L-Glutamine + 27 ADP + 2 L-Methionine + L-Serine + L-Alanine + L-Aspartate + Glycine + 2 L-Arginine + L-Tryptophan + 2 L-Phenylalanine + L-Lysine + L-Tyrosine + 3 L-Leucine + 2 L-Valine + L-Isoleucine  (cytoplasm)

8249. r_PAS_chr4_0465_SP_degradation
   27 H2O + 27 ATP + PAS_chr4_0465_sp → 27 H+ + 27 Phosphate + L-Glutamine + L-Glutamate + 27 ADP + L-Methionine + 2 L-Serine + 3 L-Alanine + Glycine + 2 L-Asparagine + 3 L-Lysine + L-Tyrosine + 3 L-Threonine + L-Valine + 2 L-Isoleucine  (cytoplasm)

8250. r_PAS_chr4_0471_SP_degradation
   27 H2O + 27 ATP + PAS_chr4_0471_sp → 27 H+ + 27 Phosphate + 3 L-Glutamine + 27 ADP + 2 L-Methionine + 2 L-Serine + L-Alanine + L-Aspartate + L-Arginine + L-Lysine + L-Tyrosine + L-Threonine + 4 L-Leucine + 2 L-Histidine + L-Proline + L-Isoleucine  (cytoplasm)

8251. r_PAS_chr4_0477_subunit_degradation
   313 H2O + 313 ATP + PAS_chr4_0477_subunit → 313 H+ + 313 Phosphate + 7 L-Glutamine + 15 L-Glutamate + 313 ADP + 9 L-Methionine + 17 L-Serine + 15 L-Alanine + 12 L-Aspartate + 16 Glycine + 14 L-Asparagine + 11 L-Arginine + 4 L-Tryptophan + 7 L-Phenylalanine + 21 L-Lysine + 7 L-Tyrosine + 9 L-Threonine + 2 L-Cysteine + 27 L-Leucine + 5 L-Histidine + 14 L-Valine + 9 L-Proline + 21 L-Isoleucine  (cytoplasm)

8252. r_PAS_chr4_0488_SP_degradation
   27 H2O + 27 ATP + PAS_chr4_0488_sp → 27 H+ + 27 Phosphate + 27 ADP + L-Methionine + 2 L-Serine + L-Alanine + 2 L-Aspartate + 2 Glycine + L-Asparagine + L-Arginine + L-Lysine + 3 L-Tyrosine + L-Threonine + L-Cysteine + 2 L-Leucine + L-Valine + L-Proline + L-Isoleucine  (cytoplasm)

8253. r_PAS_chr4_0508_SP_degradation
   27 H2O + 27 ATP + PAS_chr4_0508_sp → 27 H+ + 27 Phosphate + L-Glutamate + 27 ADP + L-Methionine + 7 L-Serine + L-Alanine + Glycine + 4 L-Asparagine + 2 L-Arginine + 2 L-Threonine + L-Leucine + L-Proline  (cytoplasm)

8254. r_PAS_chr4_0511_subunit_degradation
   569 H2O + 569 ATP + PAS_chr4_0511_subunit → 569 H+ + 569 Phosphate + 15 L-Glutamine + 21 L-Glutamate + 569 ADP + 9 L-Methionine + 37 L-Serine + 48 L-Alanine + 22 L-Aspartate + 50 Glycine + 25 L-Asparagine + 17 L-Arginine + 4 L-Tryptophan + 21 L-Phenylalanine + 19 L-Lysine + 10 L-Tyrosine + 22 L-Threonine + 6 L-Cysteine + 35 L-Leucine + 9 L-Histidine + 23 L-Valine + 19 L-Proline + 27 L-Isoleucine  (cytoplasm)

8255. r_PAS_chr4_0535_subunit_degradation
   158 H2O + 158 ATP + PAS_chr4_0535_subunit → 158 H+ + 158 Phosphate + 12 L-Glutamine + 6 L-Glutamate + 158 ADP + 6 L-Methionine + 5 L-Serine + 5 L-Alanine + 5 L-Aspartate + 3 Glycine + 8 L-Asparagine + 10 L-Arginine + L-Tryptophan + 9 L-Phenylalanine + 10 L-Lysine + 6 L-Tyrosine + 7 L-Threonine + L-Cysteine + 10 L-Leucine + 3 L-Histidine + 9 L-Valine + 3 L-Proline + 4 L-Isoleucine  (cytoplasm)

8256. r_PAS_chr4_0544_SP_degradation
   27 H2O + 27 ATP + PAS_chr4_0544_sp → 27 H+ + 27 Phosphate + 27 ADP + L-Methionine + L-Alanine + L-Aspartate + Glycine + L-Asparagine + 2 L-Phenylalanine + L-Lysine + 9 L-Leucine + L-Histidine + 3 L-Isoleucine  (cytoplasm)

8257. r_PAS_chr4_0579_SP_degradation
   23 H2O + 23 ATP + PAS_chr4_0579_sp → 23 H+ + 23 Phosphate + 23 ADP + 2 L-Methionine + 3 L-Serine + L-Alanine + L-Aspartate + Glycine + L-Lysine + 2 L-Threonine + L-Cysteine + 4 L-Leucine + 2 L-Isoleucine  (cytoplasm)

8258. r_PAS_chr4_0580_subunit_degradation
   474 H2O + 474 ATP + PAS_chr4_0580_subunit → 474 H+ + 474 Phosphate + 8 L-Glutamine + 19 L-Glutamate + 474 ADP + 9 L-Methionine + 25 L-Serine + 29 L-Alanine + 24 L-Aspartate + 30 Glycine + 15 L-Asparagine + 14 L-Arginine + 2 L-Tryptophan + 13 L-Phenylalanine + 29 L-Lysine + 7 L-Tyrosine + 24 L-Threonine + L-Cysteine + 33 L-Leucine + 9 L-Histidine + 32 L-Valine + 15 L-Proline + 28 L-Isoleucine  (cytoplasm)

8259. r_PAS_chr4_0587_subunit_degradation
   646 H2O + 646 ATP + PAS_chr4_0587_subunit → 646 H+ + 646 Phosphate + 21 L-Glutamine + 32 L-Glutamate + 646 ADP + 11 L-Methionine + 39 L-Serine + 51 L-Alanine + 23 L-Aspartate + 35 Glycine + 17 L-Asparagine + 25 L-Arginine + 3 L-Tryptophan + 19 L-Phenylalanine + 36 L-Lysine + 19 L-Tyrosine + 26 L-Threonine + 2 L-Cysteine + 44 L-Leucine + 10 L-Histidine + 33 L-Valine + 24 L-Proline + 28 L-Isoleucine  (cytoplasm)

8260. r_PAS_chr4_0592_subunit_degradation
   427 H2O + 427 ATP + PAS_chr4_0592_subunit → 427 H+ + 427 Phosphate + 10 L-Glutamine + 12 L-Glutamate + 427 ADP + 12 L-Methionine + 31 L-Serine + 38 L-Alanine + 10 L-Aspartate + 20 Glycine + 16 L-Asparagine + 13 L-Arginine + 3 L-Tryptophan + 14 L-Phenylalanine + 13 L-Lysine + 13 L-Tyrosine + 25 L-Threonine + 3 L-Cysteine + 26 L-Leucine + 8 L-Histidine + 22 L-Valine + 19 L-Proline + 22 L-Isoleucine  (cytoplasm)

8261. r_PAS_chr4_0610_SP_degradation
   24 H2O + 24 ATP + PAS_chr4_0610_sp → 24 H+ + 24 Phosphate + L-Glutamine + 24 ADP + L-Methionine + 2 L-Serine + 2 L-Alanine + L-Tryptophan + L-Phenylalanine + L-Lysine + L-Threonine + 5 L-Leucine + L-Histidine + 3 L-Isoleucine  (cytoplasm)

8262. r_PAS_chr4_0621_SP_degradation
   23 H2O + 23 ATP + PAS_chr4_0621_sp → 23 H+ + 23 Phosphate + 23 ADP + L-Methionine + 2 L-Serine + 3 L-Alanine + L-Asparagine + L-Arginine + 2 L-Threonine + 6 L-Leucine + 2 L-Valine  (cytoplasm)

8263. r_PAS_chr4_0645_subunit_degradation
   560 H2O + 560 ATP + PAS_chr4_0645_subunit → 560 H+ + 560 Phosphate + 15 L-Glutamine + 35 L-Glutamate + 560 ADP + 8 L-Methionine + 25 L-Serine + 33 L-Alanine + 17 L-Aspartate + 36 Glycine + 16 L-Asparagine + 15 L-Arginine + 3 L-Tryptophan + 16 L-Phenylalanine + 39 L-Lysine + 14 L-Tyrosine + 25 L-Threonine + 7 L-Cysteine + 41 L-Leucine + 9 L-Histidine + 30 L-Valine + 17 L-Proline + 31 L-Isoleucine  (cytoplasm)

8264. r_PAS_chr4_0662_SP_degradation
   27 H2O + 27 ATP + PAS_chr4_0662_sp → 27 H+ + 27 Phosphate + L-Glutamine + 2 L-Glutamate + 27 ADP + L-Methionine + 3 L-Serine + 4 L-Aspartate + 3 L-Asparagine + L-Arginine + 2 L-Phenylalanine + L-Lysine + L-Leucine + 2 L-Isoleucine  (cytoplasm)

8265. r_PAS_chr4_0674_subunit_degradation
   158 H2O + 158 ATP + PAS_chr4_0674_subunit → 158 H+ + 158 Phosphate + 4 L-Glutamine + 11 L-Glutamate + 158 ADP + 3 L-Methionine + 5 L-Serine + 6 L-Alanine + 12 L-Aspartate + 7 Glycine + 4 L-Asparagine + 9 L-Arginine + 6 L-Phenylalanine + 8 L-Lysine + 2 L-Tyrosine + 8 L-Threonine + 9 L-Leucine + 2 L-Histidine + 10 L-Valine + 6 L-Proline + 11 L-Isoleucine  (cytoplasm)

8266. r_PAS_chr4_0688_subunit_degradation
   418 H2O + 418 ATP + PAS_chr4_0688_subunit → 418 H+ + 418 Phosphate + 15 L-Glutamine + 19 L-Glutamate + 418 ADP + 11 L-Methionine + 15 L-Serine + 28 L-Alanine + 9 L-Aspartate + 28 Glycine + 10 L-Asparagine + 19 L-Arginine + L-Tryptophan + 8 L-Phenylalanine + 22 L-Lysine + 11 L-Tyrosine + 24 L-Threonine + 3 L-Cysteine + 34 L-Leucine + 4 L-Histidine + 26 L-Valine + 16 L-Proline + 20 L-Isoleucine  (cytoplasm)

8267. r_PAS_chr4_0691_subunit_degradation
   709 H2O + 709 ATP + PAS_chr4_0691_subunit → 709 H+ + 709 Phosphate + 26 L-Glutamine + 31 L-Glutamate + 709 ADP + 13 L-Methionine + 54 L-Serine + 17 L-Alanine + 38 L-Aspartate + 28 Glycine + 32 L-Asparagine + 19 L-Arginine + 7 L-Tryptophan + 33 L-Phenylalanine + 40 L-Lysine + 21 L-Tyrosine + 30 L-Threonine + 4 L-Cysteine + 46 L-Leucine + 17 L-Histidine + 24 L-Valine + 30 L-Proline + 37 L-Isoleucine  (cytoplasm)

8268. r_PAS_chr4_0692_SP_degradation
   27 H2O + 27 ATP + PAS_chr4_0692_sp → 27 H+ + 27 Phosphate + 27 ADP + 2 L-Methionine + 4 L-Serine + 2 L-Alanine + 2 Glycine + L-Tryptophan + L-Phenylalanine + 4 L-Leucine + 2 L-Valine + 3 L-Isoleucine  (cytoplasm)

8269. r_PAS_chr4_0697_subunit_degradation
   412 H2O + 412 ATP + PAS_chr4_0697_subunit → 412 H+ + 412 Phosphate + 14 L-Glutamine + 26 L-Glutamate + 412 ADP + 6 L-Methionine + 24 L-Serine + 16 L-Alanine + 20 L-Aspartate + 18 Glycine + 20 L-Asparagine + 7 L-Arginine + 4 L-Tryptophan + 12 L-Phenylalanine + 26 L-Lysine + 12 L-Tyrosine + 16 L-Threonine + 3 L-Cysteine + 32 L-Leucine + 9 L-Histidine + 17 L-Valine + 8 L-Proline + 28 L-Isoleucine  (cytoplasm)

8270. r_PAS_chr4_0705_subunit_degradation
   639 H2O + 639 ATP + PAS_chr4_0705_subunit → 639 H+ + 639 Phosphate + 20 L-Glutamine + 30 L-Glutamate + 639 ADP + 11 L-Methionine + 36 L-Serine + 21 L-Alanine + 35 L-Aspartate + 22 Glycine + 31 L-Asparagine + 24 L-Arginine + 2 L-Tryptophan + 17 L-Phenylalanine + 39 L-Lysine + 20 L-Tyrosine + 28 L-Threonine + 7 L-Cysteine + 52 L-Leucine + 8 L-Histidine + 29 L-Valine + 23 L-Proline + 38 L-Isoleucine  (cytoplasm)

8271. r_PAS_chr4_0712_SP_degradation
   27 H2O + 27 ATP + PAS_chr4_0712_sp → 27 H+ + 27 Phosphate + 2 L-Glutamate + 27 ADP + L-Methionine + L-Alanine + L-Aspartate + Glycine + L-Asparagine + L-Arginine + 2 L-Lysine + L-Threonine + 3 L-Leucine + L-Valine + 4 L-Proline + 2 L-Isoleucine  (cytoplasm)

8272. r_PAS_chr4_0732_SP_degradation
   27 H2O + 27 ATP + PAS_chr4_0732_sp → 27 H+ + 27 Phosphate + 3 L-Glutamine + 2 L-Glutamate + 27 ADP + L-Methionine + L-Aspartate + L-Asparagine + L-Arginine + L-Threonine + 2 L-Cysteine + 2 L-Leucine + 2 L-Histidine + 4 L-Valine + L-Isoleucine  (cytoplasm)

8273. r_PAS_chr4_0733_subunit_degradation
   828 H2O + 828 ATP + PAS_chr4_0733_subunit → 828 H+ + 828 Phosphate + 19 L-Glutamine + 40 L-Glutamate + 828 ADP + 19 L-Methionine + 39 L-Serine + 57 L-Alanine + 41 L-Aspartate + 60 Glycine + 20 L-Asparagine + 38 L-Arginine + 8 L-Tryptophan + 23 L-Phenylalanine + 29 L-Lysine + 19 L-Tyrosine + 43 L-Threonine + 14 L-Cysteine + 48 L-Leucine + 29 L-Histidine + 37 L-Valine + 21 L-Proline + 34 L-Isoleucine  (cytoplasm)

8274. r_PAS_chr4_0735_subunit_degradation
   260 H2O + 260 ATP + PAS_chr4_0735_subunit → 260 H+ + 260 Phosphate + 3 L-Glutamine + 20 L-Glutamate + 260 ADP + 5 L-Methionine + 11 L-Serine + 7 L-Alanine + 14 L-Aspartate + 12 Glycine + 8 L-Asparagine + 3 L-Arginine + 7 L-Tryptophan + 12 L-Phenylalanine + 17 L-Lysine + 5 L-Tyrosine + 10 L-Threonine + 2 L-Cysteine + 15 L-Leucine + 2 L-Histidine + 15 L-Valine + 13 L-Proline + 20 L-Isoleucine  (cytoplasm)

8275. r_PAS_chr4_0737_SP_degradation
   27 H2O + 27 ATP + PAS_chr4_0737_sp → 27 H+ + 27 Phosphate + 27 ADP + 2 L-Methionine + 3 L-Serine + L-Alanine + 2 L-Asparagine + L-Arginine + 3 L-Phenylalanine + 2 L-Lysine + L-Threonine + L-Leucine + L-Valine + 2 L-Proline + 2 L-Isoleucine  (cytoplasm)

8276. r_PAS_chr4_0744_subunit_degradation
   253 H2O + 253 ATP + PAS_chr4_0744_subunit → 253 H+ + 253 Phosphate + 5 L-Glutamine + 7 L-Glutamate + 253 ADP + 11 L-Methionine + 13 L-Serine + 8 L-Alanine + 11 L-Aspartate + 12 Glycine + 10 L-Asparagine + 12 L-Arginine + 3 L-Tryptophan + 12 L-Phenylalanine + 17 L-Lysine + 4 L-Tyrosine + 13 L-Threonine + 16 L-Leucine + 4 L-Histidine + 15 L-Valine + 10 L-Proline + 13 L-Isoleucine  (cytoplasm)

8277. r_PAS_chr4_0777_SP_degradation
   27 H2O + 27 ATP + PAS_chr4_0777_sp → 27 H+ + 27 Phosphate + 4 L-Glutamate + 27 ADP + 2 L-Methionine + 2 L-Serine + 2 L-Alanine + L-Aspartate + 3 L-Asparagine + 3 L-Arginine + L-Lysine + L-Threonine + L-Leucine + L-Valine  (cytoplasm)

8278. r_PAS_chr4_0788_subunit_degradation
   331 H2O + 331 ATP + PAS_chr4_0788_subunit → 331 H+ + 331 Phosphate + 16 L-Glutamine + 14 L-Glutamate + 331 ADP + 3 L-Methionine + 19 L-Serine + 13 L-Alanine + 14 L-Aspartate + 13 Glycine + 25 L-Asparagine + 7 L-Arginine + 6 L-Tryptophan + 17 L-Phenylalanine + 13 L-Lysine + 10 L-Tyrosine + 16 L-Threonine + 4 L-Cysteine + 25 L-Leucine + 6 L-Histidine + 15 L-Valine + 7 L-Proline + 13 L-Isoleucine  (cytoplasm)

8279. r_PAS_chr4_0795_subunit_degradation
   899 H2O + 899 ATP + PAS_chr4_0795_subunit → 899 H+ + 899 Phosphate + 16 L-Glutamine + 50 L-Glutamate + 899 ADP + 15 L-Methionine + 52 L-Serine + 58 L-Alanine + 36 L-Aspartate + 64 Glycine + 41 L-Asparagine + 25 L-Arginine + 10 L-Tryptophan + 20 L-Phenylalanine + 51 L-Lysine + 19 L-Tyrosine + 39 L-Threonine + 6 L-Cysteine + 55 L-Leucine + 9 L-Histidine + 50 L-Valine + 28 L-Proline + 49 L-Isoleucine  (cytoplasm)

8280. r_PAS_chr4_0806_SP_degradation
   27 H2O + 27 ATP + PAS_chr4_0806_sp → 27 H+ + 27 Phosphate + 27 ADP + L-Methionine + 2 L-Serine + 4 L-Alanine + 2 L-Aspartate + L-Phenylalanine + L-Tyrosine + L-Threonine + 5 L-Leucine + L-Valine + 3 L-Isoleucine  (cytoplasm)

8281. r_PAS_chr4_0819_subunit_degradation
   635 H2O + 635 ATP + PAS_chr4_0819_subunit → 635 H+ + 635 Phosphate + 16 L-Glutamine + 32 L-Glutamate + 635 ADP + 13 L-Methionine + 41 L-Serine + 39 L-Alanine + 24 L-Aspartate + 26 Glycine + 25 L-Asparagine + 31 L-Arginine + 3 L-Tryptophan + 16 L-Phenylalanine + 26 L-Lysine + 13 L-Tyrosine + 28 L-Threonine + 4 L-Cysteine + 52 L-Leucine + 7 L-Histidine + 34 L-Valine + 26 L-Proline + 34 L-Isoleucine  (cytoplasm)

8282. r_PAS_chr4_0821_subunit_degradation
   861 H2O + 861 ATP + PAS_chr4_0821_subunit → 861 H+ + 861 Phosphate + 15 L-Glutamine + 40 L-Glutamate + 861 ADP + 17 L-Methionine + 45 L-Serine + 43 L-Alanine + 43 L-Aspartate + 59 Glycine + 31 L-Asparagine + 33 L-Arginine + 9 L-Tryptophan + 28 L-Phenylalanine + 38 L-Lysine + 30 L-Tyrosine + 37 L-Threonine + 11 L-Cysteine + 49 L-Leucine + 23 L-Histidine + 36 L-Valine + 44 L-Proline + 33 L-Isoleucine  (cytoplasm)

8283. r_PAS_chr4_0830_SP_degradation
   27 H2O + 27 ATP + PAS_chr4_0830_sp → 27 H+ + 27 Phosphate + 27 ADP + L-Methionine + L-Serine + 4 L-Alanine + 5 Glycine + L-Asparagine + L-Lysine + 3 L-Leucine + 4 L-Valine + L-Isoleucine  (cytoplasm)

8284. r_PAS_chr4_0836_SP_degradation
   27 H2O + 27 ATP + PAS_chr4_0836_sp → 27 H+ + 27 Phosphate + 2 L-Glutamine + 2 L-Glutamate + 27 ADP + L-Methionine + 5 L-Serine + 2 L-Alanine + L-Aspartate + Glycine + L-Arginine + L-Tyrosine + 2 L-Threonine + L-Leucine + L-Valine + L-Isoleucine  (cytoplasm)

8285. r_PAS_chr4_0840_SP_degradation
   27 H2O + 27 ATP + PAS_chr4_0840_sp → 27 H+ + 27 Phosphate + L-Glutamine + 27 ADP + 2 L-Methionine + L-Phenylalanine + L-Lysine + 2 L-Tyrosine + L-Threonine + 6 L-Leucine + 3 L-Valine + L-Proline + 3 L-Isoleucine  (cytoplasm)

8286. r_PAS_chr4_0866_subunit_degradation
   536 H2O + 536 ATP + PAS_chr4_0866_subunit → 536 H+ + 536 Phosphate + 12 L-Glutamine + 17 L-Glutamate + 536 ADP + 3 L-Methionine + 38 L-Serine + 36 L-Alanine + 20 L-Aspartate + 19 Glycine + 12 L-Asparagine + 27 L-Arginine + 10 L-Tryptophan + 20 L-Phenylalanine + 17 L-Lysine + 15 L-Tyrosine + 23 L-Threonine + 7 L-Cysteine + 45 L-Leucine + 11 L-Histidine + 34 L-Valine + 20 L-Proline + 28 L-Isoleucine  (cytoplasm)

8287. r_PAS_chr4_0874_SP_degradation
   27 H2O + 27 ATP + PAS_chr4_0874_sp → 27 H+ + 27 Phosphate + 2 L-Glutamine + 27 ADP + L-Methionine + 3 L-Serine + 2 L-Asparagine + L-Arginine + 2 L-Phenylalanine + L-Tyrosine + L-Threonine + 3 L-Leucine + L-Valine + 4 L-Isoleucine  (cytoplasm)

8288. r_PAS_chr4_0877_SP_degradation
   27 H2O + 27 ATP + PAS_chr4_0877_sp → 27 H+ + 27 Phosphate + 2 L-Glutamine + 2 L-Glutamate + 27 ADP + 2 L-Methionine + 2 L-Serine + 2 L-Aspartate + 2 L-Asparagine + 2 L-Arginine + L-Tyrosine + 2 L-Threonine + 2 L-Proline + 2 L-Isoleucine  (cytoplasm)

8289. r_PAS_chr4_0892_subunit_degradation
   122 H2O + 122 ATP + PAS_chr4_0892_subunit → 122 H+ + 122 Phosphate + 6 L-Glutamine + 4 L-Glutamate + 122 ADP + 2 L-Methionine + 7 L-Serine + 9 L-Alanine + 8 L-Aspartate + 3 Glycine + 10 L-Asparagine + 4 L-Arginine + L-Tryptophan + 4 L-Phenylalanine + 8 L-Lysine + 3 L-Tyrosine + 3 L-Threonine + 12 L-Leucine + L-Histidine + 5 L-Valine + L-Proline + 4 L-Isoleucine  (cytoplasm)

8290. r_PAS_chr4_0906_subunit_degradation
   222 H2O + 222 ATP + PAS_chr4_0906_subunit → 222 H+ + 222 Phosphate + 3 L-Glutamine + 8 L-Glutamate + 222 ADP + 5 L-Methionine + 12 L-Serine + 7 L-Alanine + 10 L-Aspartate + 16 Glycine + 9 L-Asparagine + 6 L-Arginine + L-Tryptophan + 10 L-Phenylalanine + 10 L-Lysine + 7 L-Tyrosine + 9 L-Threonine + L-Cysteine + 15 L-Leucine + L-Histidine + 19 L-Valine + 10 L-Proline + 13 L-Isoleucine  (cytoplasm)

8291. r_PAS_chr4_0953_SP_degradation
   27 H2O + 27 ATP + PAS_chr4_0953_sp → 27 H+ + 27 Phosphate + L-Glutamine + 7 L-Glutamate + 27 ADP + L-Methionine + L-Serine + L-Alanine + L-Asparagine + 2 L-Phenylalanine + 2 L-Lysine + L-Threonine + L-Leucine + L-Histidine + 2 L-Valine  (cytoplasm)

8292. r_PAS_chr4_0960_subunit_degradation
   310 H2O + 310 ATP + PAS_chr4_0960_subunit → 310 H+ + 310 Phosphate + 9 L-Glutamine + 20 L-Glutamate + 310 ADP + 5 L-Methionine + 17 L-Serine + 14 L-Alanine + 18 L-Aspartate + 10 Glycine + 15 L-Asparagine + 12 L-Arginine + 3 L-Tryptophan + 8 L-Phenylalanine + 22 L-Lysine + 5 L-Tyrosine + 8 L-Threonine + L-Cysteine + 29 L-Leucine + L-Histidine + 17 L-Valine + 6 L-Proline + 20 L-Isoleucine  (cytoplasm)

8293. r_PAS_chr4_0994_SP_degradation
   27 H2O + 27 ATP + PAS_chr4_0994_sp → 27 H+ + 27 Phosphate + 27 ADP + L-Methionine + 3 L-Serine + L-Alanine + 5 Glycine + 2 L-Lysine + L-Tyrosine + L-Leucine + 5 L-Valine + 2 L-Isoleucine  (cytoplasm)

8294. sec_SRC_complex_formation
   PAS_chr2-1_0379_folding + PAS_chr2-1_0636_folding → sec_SRC_complex  (endoplasmic reticulum membrane)

8295. sec_SEC61C_complex_formation
   PAS_chr2-2_0210_folding + PAS_chr1-3_0202_folding + PAS_chr1-1_0023_folding → sec_SEC61C_complex  (endoplasmic reticulum membrane)

8296. sec_SSH1C_complex_formation
   PAS_chr2-2_0210_folding + PAS_chr1-1_0023_folding + PAS_chr1-4_0629_folding → sec_SSH1C_complex  (endoplasmic reticulum membrane)

8297. sec_SPC_complex_formation
   PAS_chr1-4_0187_folding + PAS_chr4_0874_folding + PAS_chr1-1_0491_folding + PAS_chr2-1_0589_folding → sec_SPC_complex  (endoplasmic reticulum membrane)

8298. sec_Get1_Get2_complex_formation
   PAS_chr4_0403_folding + PAS_chr3_0197_folding → sec_Get1_Get2_complex  (endoplasmic reticulum membrane)

8299. sec_Bst1p_complex_formation
   PAS_chr2-1_0699_folding → sec_Bst1p_complex  (endoplasmic reticulum membrane)

8300. sec_Per1p_complex_formation
   PAS_chr2-2_0114_folding → sec_Per1p_complex  (endoplasmic reticulum membrane)

8301. sec_Gup1p_complex_formation
   PAS_chr1-1_0069_folding → sec_Gup1p_complex  (endoplasmic reticulum membrane)

8302. sec_Cwh43p_Las21p_Mcd4p_complex_formation
   PAS_chr2-2_0076_folding + PAS_chr1-1_0123_folding + AT250_GQ_6805290_folding → sec_Cwh43p_Las21p_Mcd4p_complex  (endoplasmic reticulum membrane)

8303. sec_Ted1p_complex_formation
   PAS_chr3_0483_folding → sec_Ted1p_complex  (endoplasmic reticulum membrane)

8304. sec_OSTC_complex_formation
   PAS_chr1-4_0685_folding + PAS_chr2-1_0423_folding + PAS_chr1-3_0248_folding + PAS_chr2-2_0346_folding + PAS_chr3_0741_folding + PAS_chr3_1142_folding + PAS_chr4_0610_folding → sec_OSTC_complex  (endoplasmic reticulum membrane)

8305. sec_Cwh41p_complex_formation
   PAS_chr1-1_0215_folding → sec_Cwh41p_complex  (endoplasmic reticulum membrane)

8306. sec_Mns1p_complex_formation
   PAS_chr2-1_0753_folding → sec_Mns1p_complex  (endoplasmic reticulum membrane)

8307. sec_Kar2p_complex_formation
   PAS_chr2-1_0140_folding → sec_Kar2p_complex  (endoplasmic reticulum membrane)

8308. sec_Mnn2pA_complex_formation
   PAS_chr3_0370_folding → sec_Mnn2pA_complex  (Golgi membrane)

8309. AT250_GQ_6800866 folding into er (AT250_GQ_6800866_folding_er)
   AT250_GQ_6800866_peptide → AT250_GQ_6800866_folding  (endoplasmic reticulum)

8310. sec_Ypt1p_Uso1p_Bet3p_Bet5p_Trs20p_Trs23p_Trs31p_Trs33p_complex_formation
   PAS_chr3_1167_folding [vacuole] + PAS_chr4_0088_folding [cytoplasm] + PAS_chr1-3_0080_folding [Golgi] + PAS_chr2-2_0224_folding [endoplasmic reticulum] + AT250_GQ_6800866_folding [endoplasmic reticulum] + PAS_chr2-2_0180_folding [endoplasmic reticulum] + PAS_chr1-3_0091_folding [endoplasmic reticulum] + PAS_chr3_1098_folding [cytoplasm] → sec_Ypt1p_Uso1p_Bet3p_Bet5p_Trs20p_Trs23p_Trs31p_Trs33p_complex [Golgi membrane]

8311. AT250_GQ_6800866 Misfolding (AT250_GQ_6800866_misfold_er)
   AT250_GQ_6800866_folding → AT250_GQ_6800866_misfolding  (endoplasmic reticulum)

8312. AT250_GQ_6800866 Misfolding (AT250_GQ_6800866_degradation_misfolding_er)
   AT250_GQ_6800866_misfolding → AT250_GQ_6800866_subunit  (endoplasmic reticulum)

8313. AT250_GQ_6801396 folding into n (AT250_GQ_6801396_folding_n)
   AT250_GQ_6801396_peptide → AT250_GQ_6801396_folding  (nucleus)

8314. AT250_GQ_6801396 Misfolding (AT250_GQ_6801396_misfold_n)
   AT250_GQ_6801396_folding → AT250_GQ_6801396_misfolding  (nucleus)

8315. AT250_GQ_6801396 Misfolding (AT250_GQ_6801396_degradation_misfolding_n)
   AT250_GQ_6801396_misfolding → AT250_GQ_6801396_subunit  (nucleus)

8316. AT250_GQ_6804378 folding into erm (AT250_GQ_6804378_folding_erm)
   AT250_GQ_6804378_peptide → AT250_GQ_6804378_folding  (endoplasmic reticulum membrane)

8317. AT250_GQ_6804378 Misfolding (AT250_GQ_6804378_misfold_erm)
   AT250_GQ_6804378_folding → AT250_GQ_6804378_misfolding  (endoplasmic reticulum membrane)

8318. AT250_GQ_6804378 Misfolding (AT250_GQ_6804378_degradation_misfolding_erm)
   AT250_GQ_6804378_misfolding → AT250_GQ_6804378_subunit  (endoplasmic reticulum membrane)

8319. AT250_GQ_6805290_degradation_misfolding_c
   AT250_GQ_6805290_misfolding → AT250_GQ_6805290_subunit  (cytoplasm)

8320. r_AT250_GQ_6805290_subunit_degradation
   1067 H2O + 1067 ATP + AT250_GQ_6805290_subunit → 1067 H+ + 1067 Phosphate + 29 L-Glutamine + 32 L-Glutamate + 1067 ADP + 17 L-Methionine + 86 L-Serine + 37 L-Alanine + 39 L-Aspartate + 44 Glycine + 54 L-Asparagine + 18 L-Arginine + 13 L-Tryptophan + 66 L-Phenylalanine + 38 L-Lysine + 28 L-Tyrosine + 40 L-Threonine + 12 L-Cysteine + 119 L-Leucine + 21 L-Histidine + 49 L-Valine + 27 L-Proline + 53 L-Isoleucine  (cytoplasm)

8321. AT250 GQ 6805290 M8 GLNG Golgi N linked glycosylation I sec Och1p complex (AT250_GQ_6805290_GLNG_Golgi_N_linked_glycosylation_I_sec_Och1p_complex)
   8 GDP-D-mannose + AT250_GQ_6805290_M8 → 8 GDP + AT250_GQ_6805290_M8_GNG_G1  (Golgi)

8322. AT250 GQ 6805290 M8 GLNG Golgi N linked glycosylation II sec MPOLI complex (AT250_GQ_6805290_GLNG_Golgi_N_linked_glycosylation_II_sec_MPOLI_complex)
   14.4 GDP-D-mannose + AT250_GQ_6805290_M8_GNG_G1 → 14.4 GDP + AT250_GQ_6805290_M8_GNG_G2  (Golgi)

8323. AT250 GQ 6805290 M8 GLNG Golgi N linked glycosylation III sec MPoLII complex (AT250_GQ_6805290_GLNG_Golgi_N_linked_glycosylation_III_sec_MPoLII_complex)
   48 GDP-D-mannose + AT250_GQ_6805290_M8_GNG_G2 → 48 GDP + AT250_GQ_6805290_M8_GNG_G3  (Golgi)

8324. AT250 GQ 6805290 M8 GLNG Golgi N linked glycosylation II sec Mnn2pA complex (AT250_GQ_6805290_GLNG_Golgi_N_linked_glycosylation_II_sec_Mnn2pA_complex)
   1.6 GDP-D-mannose + AT250_GQ_6805290_M8_GNG_G3 → 1.6 GDP + AT250_GQ_6805290_M8_GNG_G4  (Golgi)

8325. AT250_GQ_6805290_M8_GNG_G4 Mature (AT250_GQ_6805290_Mature)
   AT250_GQ_6805290_M8_GNG_G4 → AT250_GQ_6805290_M8_GNG_G4_mature  (Golgi)

8326. AT250 GQ 6805290 M8 GLNG Golgi N linked glycosylation II sec Mnn2pB complex (AT250_GQ_6805290_GLNG_Golgi_N_linked_glycosylation_II_sec_Mnn2pB_complex)
   1.6 GDP-D-mannose + AT250_GQ_6805290_M8_GNG_G3 → 1.6 GDP + AT250_GQ_6805290_M8_GNG_G4  (Golgi)